Pathway: Starch and sucrose metabolism - Methanosarcina sp. Kolksee
KEGG pathway mek00500
Organism: Methanosarcina sp. Kolksee (Prokaryotes > Archaea > Methanobacteriota > Methanosarcina)
Projected from a reference pathway through KEGG orthologs, so not all of it need apply to this organism.
Class: Metabolism > Carbohydrate metabolism

[Glycogen degradation, glycogen => glucose-6P (module M00855, partly present)]
1) Starch => D-Glucose 1-phosphate. Starch + Orthophosphate <=> Amylose + D-Glucose 1-phosphate (R02111, EC 2.4.1.1). Catalysed by glycogen phosphorylase: MSKOL_1306, MSKOL_1990.
2) D-Glucose 1-phosphate <=> D-Glucose 6-phosphate (R08639, EC 5.4.2.2). Catalysed by phosphomannomutase / phosphoglucomutase: MSKOL_0304.

[Further reactions]
Starch => Maltodextrin. Starch + n H2O <=> (n+1) Maltodextrin (R11261, EC 3.2.1.68). Catalysed by isoamylase: MSKOL_2442, MSKOL_2443.
D-Glucose 1-phosphate => UDP-glucose. UTP + D-Glucose 1-phosphate <=> Diphosphate + UDP-glucose (R00289, EC 2.7.7.9). Catalysed by UTP--glucose-1-phosphate uridylyltransferase: MSKOL_0146, MSKOL_2195.
D-Glucose 6-phosphate <=> D-Fructose 6-phosphate (R00771, EC 5.3.1.9). Catalysed by glucose-6-phosphate isomerase, archaeal: MSKOL_0420.
Starch <=> Dextrin + Maltose (R02112, EC 3.2.1.1). Catalysed by alpha-amylase: MSKOL_2894; alpha-amylase: MSKOL_2893.
Maltodextrin => Maltose. Maltodextrin + H2O <=> Maltose (R11262, EC 3.2.1.1). Catalysed by alpha-amylase: MSKOL_2894; alpha-amylase: MSKOL_2893.
D-Fructose => D-Fructose 6-phosphate. ATP + D-Fructose <=> ADP + D-Fructose 6-phosphate (R00760, EC 2.7.1.4). Catalysed by fructokinase: MSKOL_1595.
